Beta-alanine metabolism in Acinetobacter baumannii ABNIH6
Subsystem of AGORA2 Acinetobacter baumannii ABNIH6, a genome-scale metabolic model of Acinetobacter baumannii ABNIH6, version 2.01. It holds 5 reactions and 10 genes.

reaction | equation | compartment | EC | gene rule | PMID
Aminobutyraldehyde Dehydrogenase | 4-Aminobutanal + Water + Nicotinamide adenine dinucleotide → 4-Aminobutanoate + 2 proton + Nicotinamide adenine dinucleotide - reduced | cytosol | 1.2.1.-, 1.2.1.19, 1.2.1.3 | (Acinetobacter_baumannii_ABNIH6__.RAST.CDS.627 or Acinetobacter_baumannii_ABNIH6__.RAST.CDS.589 or Acinetobacter_baumannii_ABNIH6__.RAST.CDS.2162 or Acinetobacter_baumannii_ABNIH6__.RAST.CDS.2841 or Acinetobacter_baumannii_ABNIH6__.RAST.CDS.1902 or Acinetobacter_baumannii_ABNIH6__.RAST.CDS.416 or Acinetobacter_baumannii_ABNIH6__.RAST.CDS.159) or Acinetobacter_baumannii_ABNIH6__.RAST.CDS.2832 | -
4-Aminobutyraldehyde:nad[c]+ oxidoreductase | 4-Aminobutanal + Water + Nicotinamide adenine dinucleotide phosphate ⇌ 4-Aminobutanoate + 2 proton + Nicotinamide adenine dinucleotide phosphate - reduced | cytosol | 1.2.1.3 | Acinetobacter_baumannii_ABNIH6__.RAST.CDS.589 or Acinetobacter_baumannii_ABNIH6__.RAST.CDS.627 or Acinetobacter_baumannii_ABNIH6__.RAST.CDS.2162 or Acinetobacter_baumannii_ABNIH6__.RAST.CDS.1902 or Acinetobacter_baumannii_ABNIH6__.RAST.CDS.2841 or Acinetobacter_baumannii_ABNIH6__.RAST.CDS.416 or Acinetobacter_baumannii_ABNIH6__.RAST.CDS.159 | -
Aspartate 1-Decarboxylase | L-aspartate + proton → beta-alanine + Carbon dioxide | cytosol | 4.1.1.11, 4.1.1.15 | 1094470.3.509.peg | -
B-alanine-pyruvate aminotransferase | beta-alanine + Pyruvate ⇌ L-alanine + 3-oxopropanoate | cytosol | 2.6.1.18 | Acinetobacter_baumannii_ABNIH6__.RAST.CDS.1741 | -
Beta-Aminopropion Aldehyde:NAD+ Oxidoreductase | beta-Aminopropion aldehyde + Water + Nicotinamide adenine dinucleotide → beta-alanine + 2 proton + Nicotinamide adenine dinucleotide - reduced | cytosol | - | Acinetobacter_baumannii_ABNIH6__.RAST.CDS.2162 or Acinetobacter_baumannii_ABNIH6__.RAST.CDS.589 or Acinetobacter_baumannii_ABNIH6__.RAST.CDS.627 or Acinetobacter_baumannii_ABNIH6__.RAST.CDS.159 or Acinetobacter_baumannii_ABNIH6__.RAST.CDS.416 or Acinetobacter_baumannii_ABNIH6__.RAST.CDS.2841 or Acinetobacter_baumannii_ABNIH6__.RAST.CDS.1902 | -

Genes: Acinetobacter_baumannii_ABNIH6__.RAST.CDS.627, Acinetobacter_baumannii_ABNIH6__.RAST.CDS.589, Acinetobacter_baumannii_ABNIH6__.RAST.CDS.2162, Acinetobacter_baumannii_ABNIH6__.RAST.CDS.2841, Acinetobacter_baumannii_ABNIH6__.RAST.CDS.1902, Acinetobacter_baumannii_ABNIH6__.RAST.CDS.416, Acinetobacter_baumannii_ABNIH6__.RAST.CDS.159, Acinetobacter_baumannii_ABNIH6__.RAST.CDS.2832, Acinetobacter_baumannii_ABNIH6__.RAST.CDS.1741, 1094470.3.509.peg